72759.16 (emmamglass/PATHGENN): Glycolysis / Gluconeogenesis
Organism: Staphylococcus aureus
31 reactions and 54 genes.
The model file names no subsystems; reactions are grouped by the subsystem or pathway that their identifiers have in BiGG, VMH, KEGG or MetaCyc, so a group may be only a fragment of its pathway.
Gene identifiers with a prefix, such as saut:SAI1T1_2018900, appear to be sequence matches in KEGG and can belong to other species.

1. Protein-N(pai)-phosphohistidine:sugar N(pai)-phosphotransferase, EC 2.7.1.69
   Protein N-pros-phosphohistidine + ALPHA-D-GLUCOSE ⇌ Protein histidine + 6-O-phosphonato-alpha-D-glucopyranose  (cytosol)
   Genes: saut:SAI1T1_2018900 or sau:SA1255 or vhl:BME96_14850 or sau:SA0233 or sau:SA0183

2. Protein-N(pai)-phosphohistidine:sugar N(pai)-phosphotransferase, EC 2.7.1.69
   Salicin + Protein N-pros-phosphohistidine ⇌ Salicin-6P + Protein histidine  (cytosol)
   Genes: sau:SA1255 or vhl:BME96_14850

3. Salicin 6-phosphate glucohydrolase, EC 3.2.1.86
   Salicin-6P + H2O ⇌ Saligenin + beta-D-Glucose 6-phosphate  (cytosol)
   Genes: sau:SA0256

4. Glucokinase, EC 2.7.1.1, 2.7.1.2
   beta-D-Glucose + ATP ⇌ beta-D-Glucose 6-phosphate + ADP + H+  (cytosol)
   Genes: bkw:BkAM31D_08240 or mnr:ACZ75_24340 or hee:hmeg3_19115 or para:BTO02_05230 or sam:MW1499 or mtim:DIR46_18455

5. Glucose-6-Phosphate Isomerase, EC 5.1.3.15, 5.3.1.9
   D-glucose-6-phosphate ⇌ beta-D-Glucose 6-phosphate  (cytosol)
   Genes: eio:H9L01_02140 or sau:SA0823

6. Glucose-6-Phosphate Isomerase, EC 5.3.1.9
   beta-D-Glucose 6-phosphate ⇌ D-fructose-6-phosphate  (cytosol)
   Genes: eio:H9L01_02140 or sau:SA0823

7. Arbutin 6-phosphate glucohydrolase, EC 3.2.1.86
   Arbutin-6P + H2O ⇌ Quinol + beta-D-Glucose 6-phosphate  (cytosol)
   Genes: sau:SA0256

8. Protein-N(pai)-phosphohistidine:sugar N(pai)-phosphotransferase, EC 2.7.1.69
   Ursin + Protein N-pros-phosphohistidine ⇌ Arbutin-6P + Protein histidine  (cytosol)
   Genes: sau:SA1255 or vhl:BME96_14850

9. ATP:alpha-D-glucose 6-phosphotransferase, EC 2.7.1.1, 2.7.1.2
   ATP + ALPHA-D-GLUCOSE ⇌ ADP + H+ + 6-O-phosphonato-alpha-D-glucopyranose  (cytosol)
   Genes: bkw:BkAM31D_08240 or mnr:ACZ75_24340 or hee:hmeg3_19115 or para:BTO02_05230 or sam:MW1499 or mtim:DIR46_18455

10. RXN-6182, EC 5.3.1.9
   6-O-phosphonato-alpha-D-glucopyranose ⇌ 6-O-phosphonato-beta-D-fructofuranose  (cytosol)
   Genes: eio:H9L01_02140 or sau:SA0823

11. D-fructose 1,6-diphosphatase, EC 3.1.3.11
   H2O + 1,6-di-O-phosphonato-beta-D-fructofuranose ⇌ Phosphate + 6-O-phosphonato-beta-D-fructofuranose  (cytosol)
   Genes: sau:SA2304

12. 6-phosphofructokinase, EC 2.7.1.11
   ATP + 6-O-phosphonato-beta-D-fructofuranose ⇌ ADP + H+ + 1,6-di-O-phosphonato-beta-D-fructofuranose  (cytosol)
   Genes: sah:SaurJH1_1789

13. 1,6-Diphosphofructose aldolase, EC 4.1.2.13
   1,6-di-O-phosphonato-beta-D-fructofuranose ⇌ Glycerone-phosphate + Glyceraldehyde3-phosphate  (cytosol)
   Genes: sau:SA2399 or sau:SA1927

14. Triosephosphate Isomerase, EC 5.3.1.1
   Glyceraldehyde3-phosphate ⇌ Glycerone-phosphate  (cytosol)
   Genes: sau:SA0729

15. 3-phosphoglyceraldehyde dehydrogenase, EC 1.2.1.12, 1.2.1.59
   NAD + Phosphate + Glyceraldehyde3-phosphate ⇌ NADH + H+ + 1,3-Bisphospho-D-glycerate  (cytosol)
   Genes: sau:SA1510 or sau:SA0727

16. 3-PGK, EC 2.7.2.3
   3-Phosphoglycerate + ATP ⇌ 1,3-Bisphospho-D-glycerate + ADP  (cytosol)
   Genes: sau:SA0728

17. ALCOHOL-DEHYDROG-RXN, EC 1.1.1.1, 1.1.1.71
   Ethanol + NAD ⇌ NADH + H+ + Acetaldehyde  (cytosol)
   Genes: bals:HWV54_06770 or sau:SA0143 or sah:SaurJH1_0643 or reh:H16_B1699

18. Aldehyde Dehydrogenase, Putative (Aldh), EC 1.2.1.3, 1.2.1.5
   Acetaldehyde + H2O + NAD ⇌ NADH + Acetate + 2 H+  (cytosol)
   Genes: sau:SA1924 or sau:SA0162 or sau:SA1736

19. Acetyl-Coa Synthetase, EC 6.2.1.1
   ATP + CoA + Acetate → PPi + AMP + Acetyl-CoA + H+  (cytosol)
   Genes: sau:SA1554 or lok:Loa_02491 or sau:SA2402

20. pyruvate synthase, EC 1.2.7.-, 1.2.7.1
   CoA + Pyruvate + 2 Oxidizedferredoxin ⇌ CO2 + Acetyl-CoA + H+ + 2 Reducedferredoxin  (cytosol)
   Genes: sau:SA1131 or sau:SA1132

21. DIHYDLIPACETRANS-RXN, EC 2.3.1.12
   Acetyl-CoA + Dihydrolipoamide ⇌ CoA + S-Acetyldihydrolipoamide  (cytosol)
   Genes: sau:SA0945

22. 2-(alpha-Hydroxyethyl)thiamine diphosphate:lipoamide, EC 1.2.4.1
   Lipoamide + 2-Hydroxyethyl-ThPP ⇌ TPP + S-Acetyldihydrolipoamide  (cytosol)
   Genes: sau:SA0944 or sau:SA0943-1

23. pyruvate dehydrogenase E1 component alpha subunit, EC 1.2.4.1, 2.2.1.6, 4.1.1.1
   Pyruvate + TPP + H+ → 2-Hydroxyethyl-ThPP + CO2  (cytosol)
   Genes: sau:SA0944 or sau:SA2008 or sau:SA1859 or sau:SA1860 or sau:SA0943-1

24. Aldose 1-epimerase, EC 5.1.3.3
   D-Glucose ⇌ beta-D-Glucose  (cytosol)
   Genes: sam:MW2258

25. Phosphoglucomutase, EC 5.4.2.2, 5.4.2.5
   Glucose-1-phosphate ⇌ D-glucose-6-phosphate  (cytosol)
   Genes: salx:SALLE_v1c03860 or sad:SAAV_2558

26. Enzyme N6-(Dihydrolipoyl)Lysine:Nad+ Oxidoreductase; Dihydrolipoyl Dehydrogenase, EC 1.8.1.4
   Dihydrolipoamide-E + NAD ⇌ Enzyme N6-(lipoyl)lysine + NADH + H+  (cytosol)
   Genes: sau:SA0946 or sau:SA1349

27. (S)-Lactate:NAD+ oxidoreductase, EC 1.1.1.27
   L-Lactate + NAD ⇌ NADH + Pyruvate + H+  (cytosol)
   Genes: sau:SA0232 or sau:SA2395

28. ATP:pyruvate 2-O-phosphotransferase, EC 2.7.1.40
   ADP + Phosphoenolpyruvate + H+ ⇌ ATP + Pyruvate  (cytosol)
   Genes: sau:SA1520

29. 2-Phospho-D-glycerate 2,3-phosphomutase, EC 5.4.2.1, 5.4.2.11, 5.4.2.12
   3-Phosphoglycerate ⇌ 2-Phospho-D-glycerate  (cytosol)
   Genes: sah:SaurJH1_0816 or sau:SA2204 or seqi:A6J79_07920 or sah:SaurJH1_0435

30. 14-3-2-protein, EC 4.2.1.11
   2-Phospho-D-glycerate ⇌ H2O + Phosphoenolpyruvate  (cytosol)
   Genes: sau:SA0731

31. ATP:oxaloacetate carboxy-lyase (transphosphorylating), EC 4.1.1.49
   ATP + Oxaloacetate ⇌ ADP + CO2 + Phosphoenolpyruvate  (cytosol)
   Genes: sau:SA1609